Fatty acid biosynthesis in Streptococcus agalactiae MRI Z1 205
Subsystem of AGORA2 Streptococcus agalactiae MRI Z1 205, a genome-scale metabolic model of Streptococcus agalactiae MRI Z1 205, version 2.01. It holds 3 reactions and 1 gene.

reaction | equation | compartment | EC | gene rule | PMID
3-Hydroxy-OPC4-CoA :NAD+ Oxidoreductase | 3-Hydroxy-OPC4-CoA + NAD+ <=> 3-Oxo-OPC4-CoA + H+ + NADH | cytosol | - | SAG0118_RS0108855 | -
3-Hydroxy-OPC6-CoA:NAD+ Oxidoreductase | 3-Hydroxy-OPC6-CoA + NAD+ <=> 3-Oxo-OPC6-CoA + H+ + NADH | cytosol | - | SAG0118_RS0108855 | -
3-Hydroxy-OPC8-CoA:NAD+ Oxidoreductase | 3-Hydroxy-OPC8-CoA + NAD+ <=> 3-Oxo-OPC8-CoA + H+ + NADH | cytosol | - | SAG0118_RS0108855 | -